# De Novo Triacylglycerol Biosynthesis TG(20:2(11Z,14Z)/15:0/20:5(5Z,8Z,11Z,14Z,17Z)) (SMP0034538, PW035440)

Organism: Homo sapiens
Category: Metabolite Pathway / Metabolic

## Summary
A triglyceride (TG, triacylglycerol, TAG, or triacylglyceride) is an ester derived from glycerol and three fatty acids. Triglycerides are the main constituents of body fat in humans and other animals, as well as vegetable fat. They are also present in the blood to enable the bidirectional transference of adipose fat and blood glucose from the liver, and are a major component of human skin oils. (Wikipedia) De novo biosynthesis of triglycerides is also known as the phosphatidic acid pathway, and it is mainly associated with the liver and adipose tissue. All membrane-localized enzymes are coloured dark green in the image. First, dihydroxyacetone phosphate (or glycerone phosphate) from glycolysis is used by the cytosolic enzyme glycerol-3-phosphate dehydrogenase [NAD(+)] to synthesize sn-glycerol 3-phosphate. Second, the mitochondrial outer membrane enzyme glycerol-3-phosphate acyltransferase esterifies an acyl-group to the sn-1 position of sn-glycerol 3-phosphate to form 1-acyl-sn-glycerol 3-phosphate (lysophosphatidic acid or LPA). The next three steps are localized to the endoplasmic reticulum membrane. The enzyme 1-acyl-sn-glycerol-3-phosphate acyltransferase converts LPA into phosphatidic acid (1,2-diacyl-sn-glycerol 3-phosphate) by esterifying an acyl-group to the sn-2 position of the glycerol backbone. Next, magnesium-dependent phosphatidate phosphatase catalyzes the conversion of phosphatidic acid into diacylglycerol. Last, the enzyme diacylglycerol O-acyltransferase synthesizes triacylglycerol from diacylglycerol and a fatty acyl-CoA.

## Reactions
1. NADH + Dihydroxyacetone phosphate + Hydrogen Ion => NAD + Glycerol 3-phosphate; catalysed by Glycerol-3-phosphate dehydrogenase [NAD(+)], cytoplasmic (GPD1)
2. Eicosadienoyl-CoA + Glycerol 3-phosphate => Coenzyme A + LPA(20:2(11Z,14Z)/0:0); catalysed by Glycerol-3-phosphate acyltransferase 1, mitochondrial (GPAM)
3. Pentadecanoyl-CoA + LPA(20:2(11Z,14Z)/0:0) => Coenzyme A + PA(20:2(11Z,14Z)/15:0); catalysed by 1-acyl-sn-glycerol-3-phosphate acyltransferase alpha (AGPAT1)
4. PA(20:2(11Z,14Z)/15:0) + Water => DG(20:2(11Z,14Z)/15:0/0:0) + Phosphate; catalysed by Phosphatidate phosphatase LPIN1 (LPIN1)
5. DG(20:2(11Z,14Z)/15:0/0:0) + Eicosapentaenoyl-CoA => Coenzyme A + TG(20:2(11Z,14Z)/15:0/20:5(5Z,8Z,11Z,14Z,17Z)); catalysed by Diacylglycerol O-acyltransferase 1 (DGAT1)

## Linked pathways
Glycolysis via Dihydroxyacetone phosphate

## Proteins
Glycerol-3-phosphate acyltransferase 1, mitochondrial (GPAM, Q9HCL2); Glycerol-3-phosphate dehydrogenase [NAD(+)], cytoplasmic (GPD1, P21695); 1-acyl-sn-glycerol-3-phosphate acyltransferase alpha (AGPAT1, Q99943); Diacylglycerol O-acyltransferase 1 (DGAT1, O75907); Phosphatidate phosphatase LPIN1 (LPIN1, Q14693)

## Metabolites
Coenzyme A; DG(20:2(11Z,14Z)/15:0/0:0); Dihydroxyacetone phosphate; Eicosadienoyl-CoA; Eicosapentaenoyl-CoA; Glycerol 3-phosphate; Hydrogen Ion; LPA(20:2(11Z,14Z)/0:0); NAD; NADH; PA(20:2(11Z,14Z)/15:0); Pentadecanoyl-CoA; Phosphate; TG(20:2(11Z,14Z)/15:0/20:5(5Z,8Z,11Z,14Z,17Z)); Water

## References
PMID 18238778, PMID 21873652, PMID 16214399, PMID 8944226, PMID 24549054, PMID 7772607, PMID 14702039, PMID 17974005